ModelinRefCondition_ump (SystemsBioinformatics/cbmpy): Photosynthesis
Organism: an organism or community that the file does not name
11 reactions.
The model file names no subsystems; reactions are grouped by the subsystem or pathway that their identifiers have in BiGG, VMH, KEGG or MetaCyc, so a group may be only a fragment of its pathway.

- H+ + 0.5 O2 + NADPH -> H2O + NADP+ in the cytosol. Mehler reaction (EC 1.6.3.2), no gene assigned.
- 2 Ferrocytochrome c6 [thylakoid lumen] + 2 Oxidized ferredoxin [cytosol] + 2 Photon [cytosol] -> 2 Ferricytochrome c6 [thylakoid lumen] + 2 Reduced ferredoxin [cytosol]. photosystem I (ferrocytochrome), no gene assigned.
- H+ + NADP+ + 2 Reduced ferredoxin <-> NADPH + 2 Oxidized ferredoxin in the cytosol. ferredoxin---NADP+ reductase (EC 1.18.1.2), no gene assigned.
- 2 Plastocyanin(Cu+) [thylakoid lumen] + 2 Oxidized ferredoxin [cytosol] + 2 Photon [cytosol] -> 2 Plastocyanin(Cu2+) [thylakoid lumen] + 2 Reduced ferredoxin [cytosol]. photosystem I (plastocyanin), no gene assigned.
- 2 H+ [cytosol] + Plastoquinone [thylakoid lumen] + 2 Reduced ferredoxin [cytosol] -> Plastoquinol [thylakoid lumen] + 2 Oxidized ferredoxin [cytosol]. Cyclic Electron Flow, no gene assigned.
- Plastoquinol + 0.5 O2 -> Plastoquinone + H2O in the thylakoid lumen. cytochrome oxidase bd (plastocianine-8_ 2 protons) (lumen), no gene assigned.
- 2 H+ [cytosol] + Plastoquinone [thylakoid lumen] + H2O [thylakoid lumen] + 2 Photon [cytosol] -> 2 H+ [thylakoid lumen] + Plastoquinol [thylakoid lumen] + 0.5 O2 [thylakoid lumen]. photosystem II, no gene assigned.
- 2 H+ [cytosol] + Plastoquinol [thylakoid lumen] + 2 Plastocyanin(Cu2+) [thylakoid lumen] -> 4 H+ [thylakoid lumen] + Plastoquinone [thylakoid lumen] + 2 Plastocyanin(Cu+) [thylakoid lumen]. cytochrome b6/f complex, no gene assigned.
- 4 H+ [cytosol] + 2 Plastocyanin(Cu+) [thylakoid lumen] + 0.5 O2 [thylakoid lumen] -> 2 H+ [thylakoid lumen] + 2 Plastocyanin(Cu2+) [thylakoid lumen] + H2O [thylakoid lumen]. cytochrome c oxidase, synechocystis (2 protons), no gene assigned.
- 2 H+ [cytosol] + 2 Ferricytochrome c6 [thylakoid lumen] + Plastoquinol [thylakoid lumen] -> 4 H+ [thylakoid lumen] + 2 Ferrocytochrome c6 [thylakoid lumen] + Plastoquinone [thylakoid lumen]. cytochrome b6/f complex, no gene assigned.
- 4 H+ [cytosol] + 2 Ferrocytochrome c6 [thylakoid lumen] + 0.5 O2 [thylakoid lumen] -> 2 H+ [thylakoid lumen] + 2 Ferricytochrome c6 [thylakoid lumen] + H2O [thylakoid lumen]. cytochrome c oxidase, synechocystis (2 protons), no gene assigned.